Aminosugar metabolism in Escherichia coli O121 H19 str MT 2
Subsystem of AGORA2 Escherichia coli O121 H19 str MT 2, a genome-scale metabolic model of Escherichia coli O121 H19 str MT 2, version 2.01. It holds 13 reactions and 13 genes.

1. N-Acetylneuraminate lyase (ACNML), EC 4.1.3.3
   N-acetylneuraminate → N-acetyl-D-mannosamine + Pyruvate  (cytosol)
   Genes: KES_RS0115235

2. N-Acetyl-D-Mannosamine Kinase (AMANK), EC 2.7.1.60
   N-acetyl-D-mannosamine + ATP → N-acetyl-D-mannosamine 6-phosphate(2-) + ADP + H+  (cytosol)
   Genes: KES_RS0115250

3. N-acetylmannosamine 6-phosphate epimerase (AMANAPEr), EC 5.1.3.9
   N-acetyl-D-mannosamine 6-phosphate(2-) ⇌ N-acetyl-D-glucosamine 6-phosphate(2-)  (cytosol)
   Genes: KES_RS0115245

4. N-Acetylglucosamine-6-Phosphate Deacetylase (AGDC), EC 3.5.1.25
   N-acetyl-D-glucosamine 6-phosphate(2-) + H2O → Acetate + D-Glucosamine 6-phosphate  (cytosol)
   Genes: KES_RS0123370

5. Glucosamine-6-Phosphate Deaminase (G6PDA), EC 3.5.99.6
   D-Glucosamine 6-phosphate + H2O → D-Fructose 6-phosphate + Ammonium  (cytosol)
   Genes: KES_RS0123375

6. Glutamine-Fructose-6-Phosphate Transaminase (GF6PTA), EC 2.6.1.16
   D-Fructose 6-phosphate + L-glutamine → D-Glucosamine 6-phosphate + L-glutamate  (cytosol)
   Genes: 1078031.3.1305.peg

7. UDP-N-acetyl-D-glucosamine 2-epimerase (Hydrolysis) (UAG2EMA), EC 3.2.1.183, 5.1.3.14, 5.1.3.7
   H2O + UDP-N-acetyl-alpha-D-glucosamine(2-) ⇌ N-acetyl-D-mannosamine + H+ + UDP  (cytosol)
   Genes: KES_RS0100350

8. UDP-N-Acetylglucosamine Diphosphorylase (UAGDP), EC 2.7.7.23
   N-Acetyl-D-glucosamine 1-phosphate + H+ + UTP → Diphosphate + UDP-N-acetyl-alpha-D-glucosamine(2-)  (cytosol)
   Genes: 1078031.3.1306_5_4.peg

9. UDP-N-acetylglucosamine 2-epimerase (UAG2E), EC 5.1.3.14
   UDP-N-acetyl-alpha-D-glucosamine(2-) ⇌ UDP-N-acetyl-D-mannosamine  (cytosol)
   Genes: KES_RS0100350

10. UDP-N-acetyl-D-mannosamine oxidoreductase (UACMAMO), EC 1.1.1.336
   H2O + 2 NAD+ + UDP-N-acetyl-D-mannosamine → 3 H+ + 2 NADH + UDP-N-acetyl-D-mannosaminouronate  (cytosol)
   Genes: KES_RS0100345

11. UDP-N-Acetylglucosamine 4-Epimerase (UAG4E), EC 5.1.3.7
   UDP-N-acetyl-alpha-D-glucosamine(2-) ⇌ UDP-N-acetyl-D-galactosamine(2-)  (cytosol)
   Genes: KES_RS0116375 or (KES_RS0116375 or KES_RS0118135)

12. UDP-N-acetylglucosamine acyltransferase (UAGAAT), EC 2.3.1.129
   (R)-3-Hydroxytetradecanoyl-[acyl-carrier protein] + UDP-N-acetyl-alpha-D-glucosamine(2-) ⇌ acyl carrier protein + UDP-3-O-(3-hydroxytetradecanoyl)-N-acetylglucosamine  (cytosol)
   Genes: KES_RS0105160

13. UDP-N-acetylglucosamine 1-carboxyvinyltransferase (EC 2.5.1.7) (UAGCVT_r)
   Phosphoenolpyruvate + UDP-N-acetyl-alpha-D-glucosamine(2-) ⇌ phosphate + UDP-N-acetyl-3-O-(1-carboxyvinyl)-D-glucosamine  (cytosol)
   Genes: KES_RS0115390

Genes: KES_RS0115235, KES_RS0123370, KES_RS0115245, KES_RS0115250, KES_RS0123375, 1078031.3.1305.peg, KES_RS0100345, KES_RS0100350, KES_RS0116375, KES_RS0118135, KES_RS0105160, KES_RS0115390, 1078031.3.1306_5_4.peg